S-adenosyl-L-methionine salvage I in Phycisphaera mikurensis
Subsystem of Phycisphaera-mikurensis (paromita98/RECONSTRUCTION-OF-GENOME-SCALE-METABOLIC-MODEL), a genome-scale metabolic model of Phycisphaera mikurensis. It holds 4 reactions and 2 genes.

1. 5-Methyltetrahydropteroyltri-L-glutamate:L-homocysteine S-methyltransferase, EC 2.1.1.14
   Homocysteine + 5-Methyltetrahydropteroyltri-L-glutamate → L-Methionine + Tetrahydropteroyltri-L-glutamate  (cytosol)

2. ATP:L-methionine S-adenosyltransferase, EC 2.5.1.6, 2.4.2.13
   H2O + ATP + L-Methionine → H+ + Phosphate + PPi + S-Adenosyl-L-methionine  (cytosol)
   Genes: NC_017080_1_2919184_2920431

3. 5-methyltetrahydropteroyltri-L-glutamate:L-selenohomocysteine Se-methyltransferase, EC 2.1.1.13
   5-Methyltetrahydropteroyltri-L-glutamate + Selenohomocysteine ⇌ Tetrahydropteroyltri-L-glutamate + Selenomethionine  (cytosol)
   Genes: NC_017080_1_1707839_1704177

4. ATP:L-selenomethione S-adenosyltransferase, EC 2.5.1.6, 2.4.2.13
   H2O + ATP + Selenomethionine → H+ + Phosphate + PPi + Se-Adenosylselenomethionine  (cytosol)
   Genes: NC_017080_1_2919184_2920431

Genes: NC_017080_1_2919184_2920431, NC_017080_1_1707839_1704177